Pantothenate and CoA biosynthesis in Homo sapiens
Subsystem of blankName (saracardoso/Metabolic_Models), a genome-scale metabolic model of Homo sapiens. It holds 19 reactions and 15 genes.

reaction | equation | compartment | EC | gene rule | PMID
MAR04715 | ATP + pantetheine -> ADP + H+ + phosphopantetheine | mitochondria | 2.7.1.33, 2.7.1.34 | PANK3 or PANK2 or PANK1 or PANK4 | 13163064, 15105273, 15659606
MAR04734 | ATP + H+ + phosphopantetheine -> dephospho-CoA + PPi | mitochondria | 2.7.7.3 | COASY | 11923312, 11994049, 13163064, 15893380
MAR04058 | ATP + dephospho-CoA -> ADP + CoA + H+ | mitochondria | 2.7.1.24 | COASY | 11923312, 11994049, 13163064, 15893380
MAR04731 | (R)-4-phosphopantothenoyl-cysteine + ADP + H+ -> ATP + N-pantothenoylcysteine | mitochondria | 2.7.1.33 | PANK3 or PANK2 or PANK1 or PANK4 | 10625688, 13630913, 15105273, 15659606, 16040613 Closed in the default model.
MAR04733 | (R)-4-phosphopantothenoyl-cysteine + H+ -> CO2 + phosphopantetheine | mitochondria | 4.1.1.36 | PPCDC | 11923312, 13630913, 15893380, 4459135, 6061681 Closed in the default model.
MAR07731 | CoA + H2O -> dephospho-CoA + Pi | lysosome | 3.1.3.2 | ACP2 | - Closed in the default model.
MAR03871 | ATP + dephospho-CoA -> ADP + CoA + H+ | cytosol | 2.7.1.24 | COASY | 11923312, 11994049, 13163064, 15893380
MAR04498 | [ACP] + H2O -> apo-[ACP] + H+ + phosphopantetheine | cytosol | 3.1.4.14 | - | 220505, 5671058
MAR04500 | apo-[ACP] + CoA -> [ACP] + H+ + PAP | cytosol | 2.7.8.- | AASDHPPT | 12815048, 4561013
MAR04727 | ATP + H+ + phosphopantetheine <-> dephospho-CoA + PPi | cytosol | 2.7.7.3 | COASY | 11923312, 11994049, 13163064, 15893380
MAR04732 | dephospho-CoA + H2O -> AMP + 2 H+ + phosphopantetheine | cytosol | 3.6.1.9 | ENPP3 or ENPP1 | 11579996, 11946484 Closed in the default model.
MAR08792 | H2O + phosphopantetheine -> pantetheine + Pi | cytosol | - | - | - Closed in the default model.
MAR04714 | ATP + pantetheine -> ADP + H+ + phosphopantetheine | cytosol | 2.7.1.33, 2.7.1.34 | PANK3 or PANK2 or PANK1 or PANK4 | 13163064, 15105273, 15659606 Closed in the default model.
MAR04717 | H2O + pantetheine -> cysteamine + pantothenate | cytosol | 3.5.1.92 | VNN1 or VNN2 | 13163064 Closed in the default model.
MAR04718 | ATP + pantothenate -> ADP + D-4-phosphopantothenate + H+ | cytosol | 2.7.1.33 | PANK3 or PANK2 or PANK1 or PANK4 | 10625688, 11923312, 13630913, 15105273, 15659606, 15893380, 16040613, 17242360, 2995137, 2999132, 4337331, 7084227
MAR04723 | CTP + cysteine + D-4-phosphopantothenate -> (R)-4-phosphopantothenoyl-cysteine + CMP + H+ + PPi | cytosol | 6.3.2.5 | PPCS | 11923312, 12906824, 15893380
MAR04725 | (R)-4-phosphopantothenoyl-cysteine + H+ -> CO2 + phosphopantetheine | cytosol | 4.1.1.36 | PPCDC | 11923312, 13630913, 15893380, 4459135, 6061681 Closed in the default model.
MAR04730 | (R)-4-phosphopantothenoyl-cysteine + ADP + H+ <-> ATP + N-pantothenoylcysteine | cytosol | 2.7.1.33 | PANK3 or PANK2 or PANK1 or PANK4 | 10625688, 13630913, 15105273, 15659606, 16040613
MAR04716 | H+ + N-pantothenoylcysteine -> CO2 + pantetheine | cytosol | 4.1.1.30 | GCDH or SYCE2 | 13163064